# Biosynthesis of cofactors - Tupaia chinensis (Chinese tree shrew)
KEGG pathway tup01240
Organism: Tupaia chinensis (Chinese tree shrew) (Eukaryotes > Animals > Mammals > Scandentia)
Derived from the reference map by orthology, which does not show that the pathway is active here.
Class: Pathway map

Heme biosynthesis, animals and fungi, glycine => heme (module M00868, complete in this genome)
(1) Glycine => 5-Aminolevulinate. Succinyl-CoA + Glycine <=> 5-Aminolevulinate + CoA + CO2 (R00830, EC 2.3.1.37). Catalysed by 5-aminolevulinate synthase: ALAS2 (102494737), ALAS1 (102501420).
(2) 5-Aminolevulinate => Porphobilinogen. 2 5-Aminolevulinate <=> Porphobilinogen + 2 H2O (R00036, EC 4.2.1.24). Catalysed by porphobilinogen synthase: ALAD (102483308).
(3) Porphobilinogen => Hydroxymethylbilane. 4 Porphobilinogen + H2O <=> Hydroxymethylbilane + 4 Ammonia (R00084, EC 2.5.1.61). Catalysed by hydroxymethylbilane synthase: HMBS (102493959).
(4) Hydroxymethylbilane => Uroporphyrinogen III. Hydroxymethylbilane <=> Uroporphyrinogen III + H2O (R03165, EC 4.2.1.75). Catalysed by uroporphyrinogen-III synthase: UROS (102494843).
(5) Uroporphyrinogen III => Coproporphyrinogen III. Uroporphyrinogen III <=> Coproporphyrinogen III + 4 CO2 (R03197, EC 4.1.1.37). Catalysed by uroporphyrinogen decarboxylase: UROD (102468489).
(6) Coproporphyrinogen III => Protoporphyrinogen IX. Coproporphyrinogen III + Oxygen <=> Protoporphyrinogen IX + 2 CO2 + 2 H2O (R03220, EC 1.3.3.3). Catalysed by coproporphyrinogen III oxidase: CPOX (102481934).
(7) Protoporphyrinogen IX => Protoporphyrin. Protoporphyrinogen IX + 3 Oxygen <=> Protoporphyrin + 3 Hydrogen peroxide (R03222, EC 1.3.3.4). Catalysed by protoporphyrinogen/coproporphyrinogen III oxidase: PPOX (102500267).
(8) Protoporphyrin => Heme. Protoporphyrin + Fe2+ <=> Heme + 2 H+ (R00310, EC 4.98.1.1). Catalysed by protoporphyrin/coproporphyrin ferrochelatase: FECH (102482549).

NAD biosynthesis, tryptophan => quinolinate => NAD (module M00912, complete in this genome)
(1) L-Tryptophan => L-Formylkynurenine. L-Tryptophan + Oxygen <=> L-Formylkynurenine (R00678, EC 1.13.11.11, 1.13.11.52). Catalysed by tryptophan 2,3-dioxygenase: TDO2 (102482788); indoleamine 2,3-dioxygenase: IDO2 (102485305), IDO1 (102494474).
(2) L-Formylkynurenine => L-Kynurenine. L-Formylkynurenine + H2O <=> Formate + L-Kynurenine (R01959, EC 3.5.1.9). Catalysed by arylformamidase: AFMID (102487779).
(3) L-Kynurenine => 3-Hydroxy-L-kynurenine. L-Kynurenine + Oxygen + NADPH + H+ <=> 3-Hydroxy-L-kynurenine + NADP+ + H2O (R01960, EC 1.14.13.9). Catalysed by kynurenine 3-monooxygenase: KMO (102480616).
(4) 3-Hydroxy-L-kynurenine => 3-Hydroxyanthranilate. 3-Hydroxy-L-kynurenine + H2O <=> 3-Hydroxyanthranilate + L-Alanine (R02668, EC 3.7.1.3). Catalysed by kynureninase: KYNU (102491675), 102501389.
(5) 3-Hydroxyanthranilate => 2-Amino-3-carboxymuconate semialdehyde. 3-Hydroxyanthranilate + Oxygen <=> 2-Amino-3-carboxymuconate semialdehyde (R02665, EC 1.13.11.6). Catalysed by 3-hydroxyanthranilate 3,4-dioxygenase: HAAO (102475852).
(6) 2-Amino-3-carboxymuconate semialdehyde => Quinolinate. Quinolinate + H2O <=> 2-Amino-3-carboxymuconate semialdehyde (R04293). Non-enzymatic.
(7) Quinolinate => Nicotinate D-ribonucleotide. Nicotinate D-ribonucleotide + Diphosphate + CO2 <=> Quinolinate + 5-Phospho-alpha-D-ribose 1-diphosphate (R03348, EC 2.4.2.19). Catalysed by nicotinate-nucleotide pyrophosphorylase (carboxylating): QPRT (102481382).
(8) Nicotinate D-ribonucleotide => Deamino-NAD+. ATP + Nicotinate D-ribonucleotide <=> Diphosphate + Deamino-NAD+ (R03005, EC 2.7.7.1, 2.7.7.18). Catalysed by nicotinamide mononucleotide adenylyltransferase: NMNAT2 (102481348), NMNAT3 (102496040), NMNAT1 (102497769).
(9) Deamino-NAD+ => NAD+. ATP + Deamino-NAD+ + L-Glutamine + H2O <=> AMP + Diphosphate + NAD+ + L-Glutamate (R00257, EC 6.3.5.1). Catalysed by NAD+ synthase (glutamine-hydrolysing): NADSYN1 (102492338).

Ubiquinone biosynthesis, eukaryotes, 4-hydroxybenzoate + polyprenyl-PP => ubiquinone (module M00128, complete in this genome)
(1) 4-Hydroxybenzoate + all-trans-Polyprenyl diphosphate => 4-Hydroxy-3-polyprenylbenzoate. all-trans-Polyprenyl diphosphate + 4-Hydroxybenzoate <=> 4-Hydroxy-3-polyprenylbenzoate + Diphosphate (R05000, EC 2.5.1.39). Catalysed by 4-hydroxybenzoate polyprenyltransferase: COQ2 (102502379).
(2) 4-Hydroxy-3-polyprenylbenzoate => 3,4-Dihydroxy-5-polyprenylbenzoate. 4-Hydroxy-3-polyprenylbenzoate + 2 Reduced [2Fe-2S] ferredoxin + Oxygen + 2 H+ <=> 3,4-Dihydroxy-5-polyprenylbenzoate + 2 Oxidized [2Fe-2S] ferredoxin + H2O (R08770, EC 1.14.15.45). Catalysed by 4-hydroxy-3-polyprenylbenzoate 5-hydroxylase / 2-methoxy-6-polyprenylphenol 4-hydroxylase: COQ6 (102471873).
(3) 3,4-Dihydroxy-5-polyprenylbenzoate => 3-Methoxy-4-hydroxy-5-polyprenylbenzoate. 3,4-Dihydroxy-5-polyprenylbenzoate + S-Adenosyl-L-methionine <=> 3-Methoxy-4-hydroxy-5-polyprenylbenzoate + S-Adenosyl-L-homocysteine (R08771, EC 2.1.1.114). Catalysed by polyprenyldihydroxybenzoate methyltransferase / 3-demethylubiquinol 3-O-methyltransferase: COQ3 (102497158).
(4) 3-Methoxy-4-hydroxy-5-polyprenylbenzoate => 2-Polyprenyl-6-methoxyphenol. 3-Methoxy-4-hydroxy-5-polyprenylbenzoate <=> 2-Polyprenyl-6-methoxyphenol + CO2 (R08772, EC 4.1.1.130). Catalysed by 4-hydroxy-3-methoxy-5-polyprenylbenzoate decarboxylase: COQ4 (102475256).
(5) 2-Polyprenyl-6-methoxyphenol => 2-Methoxy-6-all-trans-polyprenyl-1,4-benzoquinol. 2-Polyprenyl-6-methoxyphenol + 2 Reduced [2Fe-2S] ferredoxin + Oxygen + 2 H+ <=> 2-Methoxy-6-all-trans-polyprenyl-1,4-benzoquinol + 2 Oxidized [2Fe-2S] ferredoxin + H2O (R13426, EC 1.14.15.46). Catalysed by 4-hydroxy-3-polyprenylbenzoate 5-hydroxylase / 2-methoxy-6-polyprenylphenol 4-hydroxylase: COQ6.
(6) 2-Methoxy-6-all-trans-polyprenyl-1,4-benzoquinol => 5-Methoxy-2-methyl-3-(all-trans-polyprenyl)benzene-1,4-diol. S-Adenosyl-L-methionine + 2-Methoxy-6-all-trans-polyprenyl-1,4-benzoquinol <=> S-Adenosyl-L-homocysteine + 5-Methoxy-2-methyl-3-(all-trans-polyprenyl)benzene-1,4-diol (R09737, EC 2.1.1.201). Catalysed by 2-methoxy-6-polyprenyl-1,4-benzoquinol methylase: COQ5 (102496268).
(7) 5-Methoxy-2-methyl-3-(all-trans-polyprenyl)benzene-1,4-diol => 2-Polyprenyl-3-methyl-6-methoxy-1,4-benzoquinone. Reaction R13456. No gene is listed for this step.
(8) 2-Polyprenyl-3-methyl-6-methoxy-1,4-benzoquinone => 2-Polyprenyl-3-methyl-5-hydroxy-6-methoxy-1,4-benzoquinone. 2-Polyprenyl-3-methyl-6-methoxy-1,4-benzoquinone + NADH + Oxygen <=> 2-Polyprenyl-3-methyl-5-hydroxy-6-methoxy-1,4-benzoquinone + NAD+ + H2O (R13408, EC 1.14.13.253). Catalysed by 3-demethoxyubiquinone 3-hydroxylase (NADH): COQ7 (102489453).
(9) 2-Polyprenyl-3-methyl-5-hydroxy-6-methoxy-1,4-benzoquinone => Ubiquinone. 2-Polyprenyl-3-methyl-5-hydroxy-6-methoxy-1,4-benzoquinone + S-Adenosyl-L-methionine <=> Ubiquinone + S-Adenosyl-L-homocysteine (R08781, EC 2.1.1.64). Catalysed by polyprenyldihydroxybenzoate methyltransferase / 3-demethylubiquinol 3-O-methyltransferase: COQ3.

Ascorbate biosynthesis, animals, glucose-1P => ascorbate (module M00129, complete in this genome)
(1) D-Glucose 1-phosphate => UDP-glucose. UTP + D-Glucose 1-phosphate <=> Diphosphate + UDP-glucose (R00289, EC 2.7.7.9). Catalysed by UTP--glucose-1-phosphate uridylyltransferase: UGP2 (102497956).
(2) UDP-glucose => UDP-glucuronate. UDP-glucose + H2O + 2 NAD+ <=> UDP-glucuronate + 2 NADH + 2 H+ (R00286, EC 1.1.1.22). Catalysed by UDPglucose 6-dehydrogenase: UGDH (102490352).
(3) UDP-glucuronate => beta-D-Glucuronoside. UDP-glucuronate + ROH <=> UDP + beta-D-Glucuronoside (R01383, EC 2.4.1.17). Catalysed by glucuronosyltransferase: 102470957, 102473539, 102474797, UGT1A8 (102475126), 102475216, 102476237, UGT1A1 (102477060), 102488293, 102496804, 102497785, 102498185, 102499014, 102500546, 102500959, 102501370, UGT2B17 (102501792), UGT2A1 (102502487), 106734159.
(4) beta-D-Glucuronoside => D-Glucuronate. H2O + beta-D-Glucuronoside <=> D-Glucuronate + Alcohol (R01478, EC 3.2.1.31). Catalysed by beta-glucuronidase: GUSB (102474349).
(5) D-Glucuronate => L-Gulonate. L-Gulonate + NADP+ <=> D-Glucuronate + NADPH + H+ (R01481, EC 1.1.1.2). Catalysed by alcohol dehydrogenase (NADP+): AKR1A1 (102474258).
(6) L-Gulonate => L-Gulono-1,4-lactone. L-Gulono-1,4-lactone + H2O <=> L-Gulonate (R02933, EC 3.1.1.17). Catalysed by gluconolactonase: RGN (102474325), 102479824.
(7) L-Gulono-1,4-lactone => Ascorbate. L-Gulono-1,4-lactone + Oxygen <=> L-xylo-Hexulonolactone + Hydrogen peroxide (R03184, EC 1.1.3.8). Catalysed by L-gulonolactone oxidase: 102480281. Then: Ascorbate <=> L-xylo-Hexulonolactone (R00647). Non-enzymatic. Alternatively: L-Gulono-1,4-lactone + Oxygen <=> Ascorbate + Hydrogen peroxide (R10053, EC 1.1.3.8). Catalysed by L-gulonolactone oxidase: 102480281.

Adenine ribonucleotide biosynthesis, IMP => ADP,ATP (module M00049, complete in this genome)
(1) IMP => N6-(1,2-Dicarboxyethyl)-AMP. GTP + IMP + L-Aspartate <=> GDP + Orthophosphate + N6-(1,2-Dicarboxyethyl)-AMP (R01135, EC 6.3.4.4). Catalysed by adenylosuccinate synthase: ADSS2 (102478927), ADSS1 (102491936).
(2) N6-(1,2-Dicarboxyethyl)-AMP => AMP. N6-(1,2-Dicarboxyethyl)-AMP <=> Fumarate + AMP (R01083, EC 4.3.2.2). Catalysed by adenylosuccinate lyase: ADSL (102496257).
(3) AMP => ADP. ATP + AMP <=> 2 ADP (R00127, EC 2.7.4.3). Catalysed by adenylate kinase: AK4 (102472231), AK7 (102476558), AK5 (102478705), AK8 (102486000), AK1 (102488420), 102492034, AK2 (102495917); adenylate kinase: 102475659, AK6 (102480294); adenylate/nucleoside-diphosphate kinase: AK9 (102488722). Alternatively: Nucleoside triphosphate + AMP <=> NDP + ADP (R00333, EC 2.7.4.10). Catalysed by nucleoside-triphosphate--adenylate kinase: AK3 (102473823).
(4) ADP => ATP. ATP + NDP <=> ADP + Nucleoside triphosphate (R00331, EC 2.7.4.6). Catalysed by nucleoside-diphosphate kinase: NME6 (102468333), 102472417, 102476211, NME2 (102477585), NME1 (102478016), NME3 (102479675), NME7 (102488477), 102493394; adenylate/nucleoside-diphosphate kinase: AK9.

Pyrimidine ribonucleotide biosynthesis, UMP => UDP/UTP,CDP/CTP (module M00052, complete in this genome)
(1) UMP <=> UDP. ATP + UMP <=> ADP + UDP (R00158, EC 2.7.4.14). Catalysed by UMP-CMP kinase: CMPK1 (102500784); UMP-CMP kinase 2, mitochondrial: CMPK2 (102499904).
(2) UDP <=> UTP. ATP + UDP <=> ADP + UTP (R00156, EC 2.7.4.6). Catalysed by nucleoside-diphosphate kinase: NME6, 102472417, 102476211, NME2, NME1, NME3, NME7, 102493394; adenylate/nucleoside-diphosphate kinase: AK9.
(3) UTP => CTP. ATP + UTP + Ammonia <=> ADP + Orthophosphate + CTP (R00571, EC 6.3.4.2). Catalysed by CTP synthase: CTPS1 (102482226), CTPS2 (102486923). Alternatively: ATP + UTP + L-Glutamine + H2O <=> ADP + Orthophosphate + CTP + L-Glutamate (R00573, EC 6.3.4.2). Catalysed by CTP synthase: CTPS1, CTPS2.
(4) CTP <=> CDP. ATP + CDP <=> ADP + CTP (R00570, EC 2.7.4.6). Catalysed by nucleoside-diphosphate kinase: NME6, 102472417, 102476211, NME2, NME1, NME3, NME7, 102493394; adenylate/nucleoside-diphosphate kinase: AK9.

C1-unit interconversion, eukaryotes (module M00141, complete in this genome)
(1) Tetrahydrofolate => 5,10-Methylenetetrahydrofolate. 5,10-Methylenetetrahydrofolate + Glycine + H2O <=> Tetrahydrofolate + L-Serine (R00945, EC 2.1.2.1). Catalysed by glycine hydroxymethyltransferase: SHMT2 (102469908), SHMT1 (102473644).
(2) 5,10-Methylenetetrahydrofolate <=> 5,10-Methenyltetrahydrofolate. 5,10-Methylenetetrahydrofolate + NADP+ <=> 5,10-Methenyltetrahydrofolate + NADPH (R01220, EC 1.5.1.5). Catalysed by methylenetetrahydrofolate dehydrogenase (NADP+) / methenyltetrahydrofolate cyclohydrolase / formyltetrahydrofolate synthetase: MTHFD1 (102473748). Alternatively: 5,10-Methylenetetrahydrofolate + NAD+ <=> 5,10-Methenyltetrahydrofolate + NADH (R01218, EC 1.5.1.15). Catalysed by methylenetetrahydrofolate dehydrogenase(NAD+) / 5,10-methenyltetrahydrofolate cyclohydrolase: MTHFD2L (102468110), MTHFD2 (102477024).
(3) 5,10-Methenyltetrahydrofolate <=> 10-Formyltetrahydrofolate. 5,10-Methenyltetrahydrofolate + H2O <=> 10-Formyltetrahydrofolate + H+ (R01655, EC 3.5.4.9). Catalysed by methylenetetrahydrofolate dehydrogenase (NADP+) / methenyltetrahydrofolate cyclohydrolase / formyltetrahydrofolate synthetase: MTHFD1; methylenetetrahydrofolate dehydrogenase(NAD+) / 5,10-methenyltetrahydrofolate cyclohydrolase: MTHFD2L, MTHFD2.
(4) 10-Formyltetrahydrofolate => Tetrahydrofolate. Tetrahydrofolate + Formate + ATP <=> ADP + Orthophosphate + 10-Formyltetrahydrofolate (R00943, EC 6.3.4.3). Catalysed by methylenetetrahydrofolate dehydrogenase (NADP+) / methenyltetrahydrofolate cyclohydrolase / formyltetrahydrofolate synthetase: MTHFD1; monofunctional C1-tetrahydrofolate synthase, mitochondrial: MTHFD1L (102484216).

Coenzyme A biosynthesis, pantothenate => CoA (module M00120, complete in this genome)
(1) Pantothenate => D-4'-Phosphopantothenate. ATP + Pantothenate <=> ADP + D-4'-Phosphopantothenate (R03018, EC 2.7.1.33). Catalysed by type II pantothenate kinase: PANK3 (102468852), PANK2 (102475880), PANK1 (102481097).
(2) D-4'-Phosphopantothenate => (R)-4'-Phosphopantothenoyl-L-cysteine. ATP + D-4'-Phosphopantothenate + L-Cysteine <=> AMP + Diphosphate + (R)-4'-Phosphopantothenoyl-L-cysteine (R04230, EC 6.3.2.51). Catalysed by phosphopantothenate---cysteine ligase (ATP): PPCS (102492271).
(3) (R)-4'-Phosphopantothenoyl-L-cysteine => Pantetheine 4'-phosphate. (R)-4'-Phosphopantothenoyl-L-cysteine <=> Pantetheine 4'-phosphate + CO2 (R03269, EC 4.1.1.36). Catalysed by phosphopantothenoylcysteine decarboxylase: PPCDC (102489599).
(4) Pantetheine 4'-phosphate => Dephospho-CoA. ATP + Pantetheine 4'-phosphate <=> Diphosphate + Dephospho-CoA (R03035, EC 2.7.7.3). Catalysed by phosphopantetheine adenylyltransferase / dephospho-CoA kinase: COASY (102494262).
(5) Dephospho-CoA => CoA. ATP + Dephospho-CoA <=> ADP + CoA (R00130, EC 2.7.1.24). Catalysed by phosphopantetheine adenylyltransferase / dephospho-CoA kinase: COASY.

Lipoic acid biosynthesis, animals and bacteria, octanoyl-ACP => dihydrolipoyl-H => dihydrolipoyl-E2 (module M00883, complete in this genome)
(1) Octanoyl-[acp] => [Glycine cleavage system H]-N6-octanoyl-L-lysine. Octanoyl-[acp] + Glycine cleavage system H <=> [Glycine cleavage system H]-N6-octanoyl-L-lysine + Acyl-carrier protein (R12428, EC 2.3.1.181). Catalysed by lipoyl(octanoyl) transferase 2: LIPT2 (102489682).
(2) [Glycine cleavage system H]-N6-octanoyl-L-lysine => Dihydrolipoylprotein. [Glycine cleavage system H]-N6-octanoyl-L-lysine + [Fe-S] cluster scaffold protein carrying a [4Fe-4S]2+ cluster + 2 S-Adenosyl-L-methionine + 2 Reduced [2Fe-2S] ferredoxin + 8 H+ <=> Dihydrolipoylprotein + [Fe-S] cluster scaffold protein + 2 Hydrogen sulfide + 4 Fe2+ + 2 L-Methionine + 2 5'-Deoxyadenosine + 2 Oxidized [2Fe-2S] ferredoxin (R12424, EC 2.8.1.8). Catalysed by lipoyl synthase: LIAS (102501558).
(3) Dihydrolipoylprotein => Enzyme N6-(dihydrolipoyl)lysine. Dihydrolipoylprotein + Lipoyl-carrier protein E2 <=> Glycine cleavage system H + Enzyme N6-(dihydrolipoyl)lysine (R12432, EC 2.3.1.204). Catalysed by lipoyltransferase 1: LIPT1 (102481671).

Glutathione biosynthesis, glutamate => glutathione (module M00118, complete in this genome)
(1) L-Glutamate => gamma-L-Glutamyl-L-cysteine. ATP + L-Glutamate + L-Cysteine <=> ADP + Orthophosphate + gamma-L-Glutamyl-L-cysteine (R00894, EC 6.3.2.2). Catalysed by glutamate---cysteine ligase catalytic subunit: GCLC (102475503); glutamate---cysteine ligase regulatory subunit: GCLM (102494891).
(2) gamma-L-Glutamyl-L-cysteine => Glutathione. ATP + gamma-L-Glutamyl-L-cysteine + Glycine <=> ADP + Orthophosphate + Glutathione (R00497, EC 6.3.2.3). Catalysed by glutathione synthase: GSS (102498701).

De novo pyrimidine biosynthesis, glutamine (+ PRPP) => UMP (module M00051, partly present)
(1) L-Glutamine => Carbamoyl phosphate. 2 ATP + L-Glutamine + HCO3- + H2O <=> 2 ADP + Orthophosphate + L-Glutamate + Carbamoyl phosphate (R00575, EC 6.3.5.5). Catalysed by carbamoyl-phosphate synthase / aspartate carbamoyltransferase / dihydroorotase: CAD (102478104).
(2) Carbamoyl phosphate => N-Carbamoyl-L-aspartate. Carbamoyl phosphate + L-Aspartate <=> Orthophosphate + N-Carbamoyl-L-aspartate (R01397, EC 2.1.3.2). Catalysed by carbamoyl-phosphate synthase / aspartate carbamoyltransferase / dihydroorotase: CAD.
(3) N-Carbamoyl-L-aspartate => (S)-Dihydroorotate. (S)-Dihydroorotate + H2O <=> N-Carbamoyl-L-aspartate (R01993, EC 3.5.2.3). Catalysed by carbamoyl-phosphate synthase / aspartate carbamoyltransferase / dihydroorotase: CAD.
(4) (S)-Dihydroorotate => Orotate. (S)-Dihydroorotate + Quinone <=> Orotate + Hydroquinone (R01868, EC 1.3.5.2). Catalysed by dihydroorotate dehydrogenase: DHODH (102492843).
(5) Orotate + 5-Phospho-alpha-D-ribose 1-diphosphate => Orotidine 5'-phosphate. Orotidine 5'-phosphate + Diphosphate <=> Orotate + 5-Phospho-alpha-D-ribose 1-diphosphate (R01870, EC 2.4.2.10). Catalysed by uridine monophosphate synthetase: UMPS (102472138), 102494084.
(6) Orotidine 5'-phosphate => UMP. Orotidine 5'-phosphate <=> UMP + CO2 (R00965, EC 4.1.1.23). Catalysed by uridine monophosphate synthetase: UMPS, 102494084.

Heme biosynthesis, bacteria, glutamyl-tRNA => coproporphyrin III => heme (module M00926, partly present)
(1) L-Glutamyl-tRNA(Glu) => (S)-4-Amino-5-oxopentanoate. Reaction R04109. No gene is listed for this step.
(2) (S)-4-Amino-5-oxopentanoate => 5-Aminolevulinate. Reaction R02272. No gene is listed for this step.
(3) 5-Aminolevulinate => Porphobilinogen. Reaction R00036 (ALAD), as in step 2 of module M00868.
(4) Porphobilinogen => Hydroxymethylbilane. Reaction R00084 (HMBS), as in step 3 of module M00868.
(5) Hydroxymethylbilane => Uroporphyrinogen III. Reaction R03165 (UROS), as in step 4 of module M00868.
(6) Uroporphyrinogen III => Coproporphyrinogen III. Reaction R03197 (UROD), as in step 5 of module M00868.
(7) Coproporphyrinogen III => Coproporphyrin III. Coproporphyrinogen III + 3 Oxygen <=> Coproporphyrin III + 3 Hydrogen peroxide (R04178, EC 1.3.3.15). Catalysed by protoporphyrinogen/coproporphyrinogen III oxidase: PPOX.
(8) Coproporphyrin III => Fe-coproporphyrin III. Fe-coproporphyrin III + 2 H+ <=> Coproporphyrin III + Fe2+ (R11329, EC 4.99.1.9). Catalysed by protoporphyrin/coproporphyrin ferrochelatase: FECH.
(9) Fe-coproporphyrin III => Heme. Reaction R11522. No gene is listed for this step.

NAD biosynthesis, aspartate => quinolinate => NAD (module M00115, partly present)
(1) L-Aspartate => Iminoaspartate. L-Aspartate + NAD+ <=> Iminoaspartate + NADH + H+ (R07410, EC 1.4.1.21). Catalysed by aspartate dehydrogenase: ASPDH (102486263). Alternatively: L-Aspartate + NADP+ <=> Iminoaspartate + NADPH + H+ (R07407, EC 1.4.1.21). Catalysed by aspartate dehydrogenase: ASPDH.
(2) Iminoaspartate => Quinolinate. Reaction R04292. No gene is listed for this step.
(3) Quinolinate => Nicotinate D-ribonucleotide. Reaction R03348 (QPRT), as in step 7 of module M00912.
(4) Nicotinate D-ribonucleotide => Deamino-NAD+. Reaction R03005 (NMNAT2, NMNAT3, NMNAT1), as in step 8 of module M00912.
(5) Deamino-NAD+ => NAD+. Reaction R00257 (NADSYN1), as in step 9 of module M00912.

Lipoic acid biosynthesis, plants and bacteria, octanoyl-ACP => dihydrolipoyl-E2/H (module M00881, partly present)
(1) Octanoyl-[acp] => [Lipoyl-carrier protein E2]-N6-octanoyl-L-lysine. Octanoyl-[acp] + Lipoyl-carrier protein E2 <=> [Lipoyl-carrier protein E2]-N6-octanoyl-L-lysine + Acyl-carrier protein (R12427, EC 2.3.1.181). Catalysed by lipoyltransferase 1: LIPT1.
(2) [Lipoyl-carrier protein E2]-N6-octanoyl-L-lysine => Enzyme N6-(dihydrolipoyl)lysine. [Lipoyl-carrier protein E2]-N6-octanoyl-L-lysine + [Fe-S] cluster scaffold protein carrying a [4Fe-4S]2+ cluster + 2 S-Adenosyl-L-methionine + 2 Reduced [2Fe-2S] ferredoxin + 8 H+ <=> Enzyme N6-(dihydrolipoyl)lysine + [Fe-S] cluster scaffold protein + 2 Hydrogen sulfide + 4 Fe2+ + 2 L-Methionine + 2 5'-Deoxyadenosine + 2 Oxidized [2Fe-2S] ferredoxin (R12423, EC 2.8.1.8). Catalysed by lipoyl synthase: LIAS.
(3) From the substrate of step 1: Octanoyl-[acp] => [Glycine cleavage system H]-N6-octanoyl-L-lysine. Reaction R12428 (LIPT2), as in step 1 of module M00883.
(4) [Glycine cleavage system H]-N6-octanoyl-L-lysine => Dihydrolipoylprotein. Reaction R12424 (LIAS), as in step 2 of module M00883.

Molybdenum cofactor biosynthesis, GTP => molybdenum cofactor (module M00880, partly present)
(1) GTP => (8S)-3',8-Cyclo-7,8-dihydroguanosine 5'-triphosphate. GTP + S-Adenosyl-L-methionine + Reduced acceptor <=> (8S)-3',8-Cyclo-7,8-dihydroguanosine 5'-triphosphate + 5'-Deoxyadenosine + L-Methionine + Acceptor (R09394, EC 4.1.99.22). Catalysed by GTP 3',8-cyclase / cyclic pyranopterin monophosphate synthase: MOCS1 (102476723).
(2) (8S)-3',8-Cyclo-7,8-dihydroguanosine 5'-triphosphate => Precursor Z. (8S)-3',8-Cyclo-7,8-dihydroguanosine 5'-triphosphate + H2O <=> Precursor Z + Diphosphate (R11372, EC 4.6.1.17). Catalysed by GTP 3',8-cyclase / cyclic pyranopterin monophosphate synthase: MOCS1.
(3) Precursor Z => Molybdopterin. Precursor Z + 2 Thiocarboxy-[sulfur-carrier protein] <=> Molybdopterin + 2 Sulfur-carrier protein (R09395, EC 2.8.1.12). Catalysed by molybdopterin synthase catalytic subunit: MOCS2 (102475200).
(4) Molybdopterin => Adenylated molybdopterin. Reaction R09726. No gene is listed for this step.
(5) Adenylated molybdopterin => Molybdoenzyme molybdenum cofactor. Reaction R09735. No gene is listed for this step.

Further reactions
L-Glutamate => L-Glutamyl-tRNA(Glu). tRNA(Glu) + L-Glutamate + ATP <=> L-Glutamyl-tRNA(Glu) + Diphosphate + AMP (R05578, EC 6.1.1.17). Catalysed by glutamyl-tRNA synthetase: EARS2 (102497791); bifunctional glutamyl/prolyl-tRNA synthetase: EPRS1 (102472024).
Malonyl-[acp] methyl ester => 3-Ketoglutaryl-[acp] methyl ester. Malonyl-[acp] methyl ester + Malonyl-[acyl-carrier protein] <=> 3-Ketoglutaryl-[acp] methyl ester + CO2 + Acyl-carrier protein (R10115, EC 2.3.1.179). Catalysed by 3-oxoacyl-[acyl-carrier-protein] synthase II: OXSM (102491181).
Glutaryl-[acp] methyl ester => 3-Ketopimeloyl-[acp] methyl ester. Glutaryl-[acp] methyl ester + Malonyl-[acyl-carrier protein] <=> 3-Ketopimeloyl-[acp] methyl ester + CO2 + Acyl-carrier protein (R10119, EC 2.3.1.179). Catalysed by 3-oxoacyl-[acyl-carrier-protein] synthase II: OXSM.
Riboflavin => FMN. ATP + Riboflavin <=> ADP + FMN (R00549, EC 2.7.1.26). Catalysed by riboflavin kinase: RFK (102475337).
FMN => FAD. ATP + FMN <=> Diphosphate + FAD (R00161, EC 2.7.7.2). Catalysed by FAD synthetase: FLAD1 (102480283).
5-Methoxy-2-methyl-3-(all-trans-polyprenyl)benzene-1,4-diol => 3-Demethylubiquinol. 5-Methoxy-2-methyl-3-(all-trans-polyprenyl)benzene-1,4-diol + Reduced acceptor + Oxygen <=> 3-Demethylubiquinol + Acceptor + H2O (R12067, EC 1.14.99.60). Catalysed by 3-demethoxyubiquinol 3-hydroxylase: COQ7.
Cob(II)yrinate a,c diamide => Adenosyl cobyrinate a,c diamide. 2 ATP + 2 Cob(II)yrinate a,c diamide + [Reduced NADPH---hemoprotein reductase] <=> 2 Triphosphate + 2 Adenosyl cobyrinate a,c diamide + [Oxidized NADPH---hemoprotein reductase] (R12184, EC 2.5.1.17). Catalysed by cob(I)alamin adenosyltransferase: MMAB (102482858).
D-Fructose 6-phosphate => D-Mannose 6-phosphate. D-Mannose 6-phosphate <=> D-Fructose 6-phosphate (R00772, EC 5.3.1.8). Catalysed by mannose-6-phosphate isomerase: MPI (102491972).
D-Mannose 6-phosphate <=> D-Mannose 1-phosphate (R01818, EC 5.4.2.8). Catalysed by phosphomannomutase: PMM2 (102490085), PMM1 (102492557).
D-Mannose 1-phosphate => GDP-mannose. GTP + D-Mannose 1-phosphate <=> Diphosphate + GDP-mannose (R00885, EC 2.7.7.13). Catalysed by mannose-1-phosphate guanylyltransferase: GMPPB (102481716), GMPPA (102490348).
Dihydropteroate => Dihydrofolate. ATP + Dihydropteroate + L-Glutamate <=> ADP + Orthophosphate + Dihydrofolate (R02237, EC 6.3.2.17). Catalysed by folylpolyglutamate synthase: FPGS (102488839).
Dihydrofolate <=> Tetrahydrofolate. Tetrahydrofolate + NAD+ <=> Dihydrofolate + NADH + H+ (R00936, EC 1.5.1.3). Catalysed by dihydrofolate reductase: 102479030, DHFR (102479515), 102483794.
Dihydrofolate <=> Tetrahydrofolate. Tetrahydrofolate + NADP+ <=> Dihydrofolate + NADPH + H+ (R00939, EC 1.5.1.3). Catalysed by dihydrofolate reductase: 102479030, DHFR, 102483794.
2-Oxo-3-hydroxy-4-phosphobutanoate <=> O-Phospho-4-hydroxy-L-threonine. O-Phospho-4-hydroxy-L-threonine + 2-Oxoglutarate <=> 2-Oxo-3-hydroxy-4-phosphobutanoate + L-Glutamate (R05085, EC 2.6.1.52). Catalysed by phosphoserine aminotransferase: PSAT1 (102501617).
Pyridoxine phosphate => Pyridoxal phosphate. Pyridoxine phosphate + Oxygen <=> Hydrogen peroxide + Pyridoxal phosphate (R00278, EC 1.4.3.5). Catalysed by pyridoxamine 5'-phosphate oxidase: PNPO (102471677).
Thiamin monophosphate => Thiamine. Thiamin monophosphate + H2O <=> Thiamine + Orthophosphate (R02135, EC 3.1.3.1). Catalysed by alkaline phosphatase: ALPI (102485353), ALPL (102491815).
Thiamine => Thiamin diphosphate. ATP + Thiamine <=> AMP + Thiamin diphosphate (R00619, EC 2.7.6.2). Catalysed by thiamine pyrophosphokinase: TPK1 (102500337).
L-Valine <=> 3-Methyl-2-oxobutanoic acid. L-Valine + 2-Oxoglutarate <=> 3-Methyl-2-oxobutanoic acid + L-Glutamate (R01214, EC 2.6.1.42). Catalysed by branched-chain amino acid aminotransferase: BCAT1 (102467805), BCAT2 (102473759).
3-Aminopropanal => beta-Alanine. 3-Aminopropanal + NAD+ + H2O <=> beta-Alanine + NADH + H+ (R00904, EC 1.2.1.3). Catalysed by aldehyde dehydrogenase (NAD+): ALDH3A2 (102467903), ALDH1B1 (102470232), ALDH16A1 (102489425), ALDH2 (102493360).
7,8-Dihydroneopterin 3'-triphosphate => 7,8-Dihydroneopterin. 7,8-Dihydroneopterin 3'-triphosphate + 3 H2O <=> 7,8-Dihydroneopterin + 3 Orthophosphate (R04620, EC 3.1.3.1). Catalysed by alkaline phosphatase: ALPI, ALPL.
Phylloquinol => Vitamin K1 epoxide. Gla protein + Vitamin K1 epoxide + H2O <=> Gla protein precursor + Phylloquinol + CO2 + Oxygen (R05144, EC 4.1.1.90). Catalysed by vitamin K-dependent gamma-carboxylase: GGCX (102479702).
Vitamin K1 epoxide => Phylloquinone. Phylloquinone + Oxidized dithiothreitol + H2O <=> Vitamin K1 epoxide + Dithiothreitol (R03511, EC 1.17.4.4). Catalysed by vitamin-K-epoxide reductase (warfarin-sensitive): VKORC1L1 (102473374), VKORC1 (102489609).
Phylloquinone => Phylloquinol. Phylloquinone + NADH + H+ <=> Phylloquinol + NAD+ (R03816, EC 1.6.5.2). Catalysed by NAD(P)H dehydrogenase (quinone): NQO1 (102493581).
Heme => Heme O. Heme + H2O + trans,trans-Farnesyl diphosphate <=> Heme O + Diphosphate (R07411, EC 2.5.1.141). Catalysed by heme o synthase: COX10 (102486064).
Heme O => Heme A. Heme O + H2O + 2 Acceptor <=> Heme A + 2 Reduced acceptor (R07412, EC 1.17.99.9). Catalysed by heme a synthase: COX15 (102497731).
GTP => 7,8-Dihydroneopterin 3'-triphosphate. GTP + H2O <=> 7,8-Dihydroneopterin 3'-triphosphate + Formate (R00424, EC 3.5.4.16). Catalysed by GTP cyclohydrolase IA: GCH1 (102503175).
7,8-Dihydroneopterin 3'-triphosphate => 6-Pyruvoyltetrahydropterin. 7,8-Dihydroneopterin 3'-triphosphate <=> 6-Pyruvoyltetrahydropterin + Triphosphate (R04286, EC 4.2.3.12). Catalysed by 6-pyruvoyltetrahydropterin/6-carboxytetrahydropterin synthase: PTS (102489079).
6-Pyruvoyltetrahydropterin => Tetrahydrobiopterin. Tetrahydrobiopterin + 2 NADP+ <=> 6-Pyruvoyltetrahydropterin + 2 NADPH + 2 H+ (R08208, EC 1.1.1.153). Catalysed by sepiapterin reductase: SPR (102490038).
Menaquinol => 2,3-Epoxymenaquinone. 2,3-Epoxymenaquinone + Gla protein + H2O <=> Menaquinol + Gla protein precursor + CO2 + Oxygen (R09991, EC 4.1.1.90). Catalysed by vitamin K-dependent gamma-carboxylase: GGCX.
2,3-Epoxymenaquinone => Menaquinone. 2,3-Epoxymenaquinone + Dithiothreitol <=> Menaquinone + Oxidized dithiothreitol + H2O (R09992, EC 1.17.4.4). Catalysed by vitamin-K-epoxide reductase (warfarin-sensitive): VKORC1L1, VKORC1.
Menaquinone => Menaquinol. Menaquinone + H+ + NADH <=> Menaquinol + NAD+ (R02964, EC 1.6.5.2). Catalysed by NAD(P)H dehydrogenase (quinone): NQO1.
NAD+ => NADP+. ATP + NAD+ <=> ADP + NADP+ (R00104, EC 2.7.1.23). Catalysed by NAD+ kinase: NADK2 (102480042), NADK (102481654).
Dihydrofolate <=> Folate. Dihydrofolate + NAD+ <=> Folate + NADH + H+ (R02235, EC 1.5.1.3). Catalysed by dihydrofolate reductase: 102479030, DHFR, 102483794.
Folate => Tetrahydrofolate. Tetrahydrofolate + 2 NAD+ <=> Folate + 2 NADH + 2 H+ (R00937, EC 1.5.1.3). Catalysed by dihydrofolate reductase: 102479030, DHFR, 102483794.
Tetrahydrofolate <=> THF-L-glutamate. ATP + Tetrahydrofolate + L-Glutamate <=> ADP + Orthophosphate + THF-L-glutamate (R00942, EC 6.3.2.17). Catalysed by folylpolyglutamate synthase: FPGS.
Folate => Tetrahydrofolate. Tetrahydrofolate + 2 NADP+ <=> Folate + 2 NADPH + 2 H+ (R00940, EC 1.5.1.3). Catalysed by dihydrofolate reductase: 102479030, DHFR, 102483794.
Dihydrofolate <=> Folate. Dihydrofolate + NADP+ <=> Folate + NADPH + H+ (R02236, EC 1.5.1.3). Catalysed by dihydrofolate reductase: 102479030, DHFR, 102483794.
Enzyme N6-(dihydrolipoyl)lysine <=> Enzyme N6-(lipoyl)lysine. Enzyme N6-(dihydrolipoyl)lysine + NAD+ <=> Enzyme N6-(lipoyl)lysine + NADH + H+ (R07618, EC 1.8.1.4). Catalysed by dihydrolipoyl dehydrogenase: DLD (102470087).
beta-Carotene => Retinal. beta-Carotene + Oxygen <=> 2 Retinal (R00032, EC 1.13.11.63). Catalysed by beta-carotene 15,15'-dioxygenase: BCO1 (102484616).
Pyridoxal <=> Pyridoxal phosphate. Pyridoxal phosphate + H2O <=> Pyridoxal + Orthophosphate (R00173, EC 3.1.3.74). Catalysed by pyridoxal phosphatase: PDXP (102469858); pyridoxal phosphate phosphatase PHOSPHO2: PHOSPHO2 (102479589).
Pyridoxal <=> Pyridoxal phosphate. ATP + Pyridoxal <=> ADP + Pyridoxal phosphate (R00174, EC 2.7.1.35). Catalysed by pyridoxine kinase: PDXK (102477464).
L-Methionine => S-Adenosyl-L-methionine. Orthophosphate + Diphosphate + S-Adenosyl-L-methionine <=> ATP + L-Methionine + H2O (R00177, EC 2.5.1.6). Catalysed by S-adenosylmethionine synthetase: MAT2A (102482225), MAT2B (102483826), MAT1A (102499147).
Nicotinate => Nicotinate D-ribonucleotide. Nicotinate D-ribonucleotide + Diphosphate + ADP + Orthophosphate <=> Nicotinate + 5-Phospho-alpha-D-ribose 1-diphosphate + ATP + H2O + H+ (R01724, EC 6.3.4.21). Catalysed by nicotinate phosphoribosyltransferase: NAPRT (102497553).
Cob(I)alamin => Cobamide coenzyme. ATP + Cob(I)alamin <=> Triphosphate + Cobamide coenzyme (R01492, EC 2.5.1.17). Catalysed by cob(I)alamin adenosyltransferase: MMAB.
Pyridoxine <=> Pyridoxine phosphate. ATP + Pyridoxine <=> ADP + Pyridoxine phosphate (R01909, EC 2.7.1.35). Catalysed by pyridoxine kinase: PDXK.
Pyridoxine <=> Pyridoxine phosphate. Pyridoxine + Orthophosphate <=> Pyridoxine phosphate + H2O (R01911, EC 3.1.3.74). Catalysed by pyridoxal phosphatase: PDXP; pyridoxal phosphate phosphatase PHOSPHO2: PHOSPHO2.
Retinol <=> Retinal. Retinol + NAD+ <=> Retinal + NADH + H+ (R02124, EC 1.1.1.105). Catalysed by 17beta-estradiol 17-dehydrogenase / all-trans-retinol dehydrogenase (NAD+) / 3alpha(17beta)-hydroxysteroid dehydrogenase (NAD+): HSD17B6 (102485005); all-trans-retinol dehydrogenase (NAD+): SDR16C5 (102489556).
3-(4-Hydroxyphenyl)pyruvate => Homogentisate. 3-(4-Hydroxyphenyl)pyruvate + Oxygen <=> Homogentisate + CO2 (R02521, EC 1.13.11.27). Catalysed by 4-hydroxyphenylpyruvate dioxygenase: HPD (102486848).
L-Cysteine => [Enzyme]-S-sulfanylcysteine. [Enzyme]-cysteine + L-Cysteine <=> [Enzyme]-S-sulfanylcysteine + L-Alanine (R07460, EC 2.8.1.7). Catalysed by cysteine desulfurase: NFS1 (102474892).
Retinol <=> Retinal. Retinol + NADP+ <=> Retinal + NADPH + H+ (R08379, EC 1.1.1.300). Catalysed by short-chain dehydrogenase/reductase 3: DHRS3 (102502620); retinol dehydrogenase 11: RDH11 (102498009); retinol dehydrogenase 12: RDH12 (102498963); retinol dehydrogenase 13: RDH13 (102494216).
7,8-Dihydrobiopterin => Tetrahydrobiopterin. Tetrahydrobiopterin + NADP+ <=> 7,8-Dihydrobiopterin + NADPH + H+ (R11765, EC 1.5.1.3). Catalysed by dihydrofolate reductase: 102479030, DHFR, 102483794.
THF-polyglutamate <=> THF-polyglutamate. ATP + THF-polyglutamate(n) + L-Glutamate <=> ADP + Orthophosphate + THF-polyglutamate(n+1) (R04241, EC 6.3.2.17). Catalysed by folylpolyglutamate synthase: FPGS.
THF-polyglutamate => Tetrahydrofolate. THF-polyglutamate + (n-1) H2O <=> Tetrahydrofolate + (n-1) L-Glutamate (R04242, EC 3.4.19.9). Catalysed by gamma-glutamyl hydrolase: GGH (102485618).

Modules complete in this genome
Ubiquinone biosynthesis, eukaryotes, 4-hydroxybenzoate + polyprenyl-PP => ubiquinone (M00128)
Ascorbate biosynthesis, animals, glucose-1P => ascorbate (M00129)
Adenine ribonucleotide biosynthesis, IMP => ADP,ATP (M00049)
Pyrimidine ribonucleotide biosynthesis, UMP => UDP/UTP,CDP/CTP (M00052)
C1-unit interconversion, eukaryotes (M00141)
Glutathione biosynthesis, glutamate => glutathione (M00118)
Coenzyme A biosynthesis, pantothenate => CoA (M00120)
Heme biosynthesis, animals and fungi, glycine => heme (M00868)
Tetrahydrobiopterin biosynthesis, GTP => BH4 (M00842)
Lipoic acid biosynthesis, eukaryotes, octanoyl-ACP => dihydrolipoyl-H (M00882)
Lipoic acid biosynthesis, animals and bacteria, octanoyl-ACP => dihydrolipoyl-H => dihydrolipoyl-E2 (M00883)
NAD biosynthesis, tryptophan => quinolinate => NAD (M00912)
